Glycerophospholipid metabolism in Porphyromonas catoniae F0037
Subsystem of 1127696.149 (emmamglass/ProbioticsAndWomensHealth), a genome-scale metabolic model of Porphyromonas catoniae F0037. It holds 16 reactions and 9 genes.
The model file names no subsystems; reactions are grouped by the subsystem or pathway that their identifiers have in BiGG, VMH, KEGG or MetaCyc, so a group may be only a fragment of its pathway.
Gene identifiers with a prefix, such as magq:MGMAQ_0930, appear to be sequence matches in KEGG and can belong to other species.

- L-1-Lysophosphatidylethanolamine + H2O <=> Carboxylic acid + H+ + Glycerophosphoethanolamine in the cytosol. L-2-Lysophosphatidylethanolamine aldehydohydrolase (EC 3.1.1.5), encoded by magq:MGMAQ_0930.
- L-2-Lysophosphatidylethanolamine + H2O <=> Carboxylic acid + H+ + Glycerophosphoethanolamine in the cytosol. 1-Acyl-sn-glycero-3-phosphoethanolamine aldehydohydrolase (EC 3.1.1.5), encoded by magq:MGMAQ_0930.
- 2-Lysolecithin + H2O <=> Carboxylic acid + H+ + Glycerophosphocholine in the cytosol. 2-Lysophosphatidylcholine Acylhydrolase (EC 3.1.1.5), encoded by magq:MGMAQ_0930.
- Glycerophosphocholine + H2O => Choline + H+ + Glycerol-3-phosphate in the cytosol. Sn-Glycero-3-Phosphocholine Glycerophosphohydrolase (EC 3.1.4.2, 3.1.4.46), encoded by bcf:bcf_13095.
- Glycerol-3-phosphate + CDP-diacylglycerol <=> Phosphatidylglycerophosphate + CMP + H+ in the cytosol. CDPdiacylglycerol:sn-glycerol-3-phosphate 3-phosphatidyltransferase (EC 2.7.8.5), encoded by kbs:EPA93_32675.
- NAD + Glycerol-3-phosphate <=> NADH + H+ + Glycerone-phosphate in the cytosol. 1.1.1.8-RXN (EC 1.1.1.94), encoded by pgi:PG_1369.
- NADP + Glycerol-3-phosphate <=> NADPH + H+ + Glycerone-phosphate in the cytosol. Glycerol-3-Phosphate Dehydrogenase (Nad(P)+)-(Nadp) (EC 1.1.1.94), encoded by pgi:PG_1369.
- CTP + Glycerol-3-phosphate <=> PPi + CDPglycerol in the cytosol. CTP:sn-glycerol-3-phosphate cytidylyltransferase (EC 2.7.7.39), no gene assigned.
- 3-Lysolecithin + H2O <=> Fatty acid + H+ + Glycerophosphocholine in the cytosol. 2-Acyl-sn-glycero-3-phosphocholine acylhydrolase (EC 3.1.1.5), encoded by magq:MGMAQ_0930.
- Glycerophosphoethanolamine + H2O => Glycerol-3-phosphate + Aminoethanol + H+ in the cytosol. Glycerophosphodiester phosphodiesterase (Glycerophosphoethanolamine) (EC 3.1.4.2, 3.1.4.46), encoded by bcf:bcf_13095.
- 2 Phosphatidylglycerol <=> Cardiolipin + Glycerol in the cytosol. cardiolipin synthase (EC 2.7.8.-), encoded by pcre:NCTC12858_01073 or xph:XppCFBP6546_13635.
- CTP + 1,2-diacyl-sn-glycerol 3-phosphate <=> PPi + CDP-diacylglycerol in the cytosol. CTP:phosphatidate cytidyltransferase (EC 2.7.7.41), encoded by pcre:NCTC12858_01008.
- H+ + ps_BS <=> CO2 + Phosphatidylethanolamine in the cytosol. Phsophatidyl-L-serine carboxy-lyase (EC 4.1.1.65), encoded by pgi:PG_0965.
- Phosphatidylethanolamine + S-Adenosyl-L-methionine <=> Phosphatidyl-N-methylethanolamine + S-Adenosyl-homocysteine + H+ in the cytosol. S-Adenosyl-L-methionine:phosphatidylethanolamine N-methyltransferase (EC 2.1.1.17), encoded by pht:BLM14_18555.
- Phosphatidyl-N-dimethylethanolamine + S-Adenosyl-L-methionine <=> Lecithin + S-Adenosyl-homocysteine + H+ in the cytosol. S-Adenosyl-L-Methionine:Phosphatidyl-N-Dimethylethanolamine N-Methyltransferase (EC 2.1.1.71), encoded by pht:BLM14_18555.
- S-Adenosyl-L-methionine + Phosphatidyl-N-methylethanolamine <=> S-Adenosyl-homocysteine + H+ + Phosphatidyl-N-dimethylethanolamine in the cytosol. Phosphatidyl-N-Methylethanolamine N-Methyltransferase (EC 2.1.1.71), encoded by pht:BLM14_18555.